Vitamin A metabolism in Escherichia coli KTE103
Subsystem of AGORA2 Escherichia coli KTE103, a genome-scale metabolic model of Escherichia coli KTE103, version 2.01. It holds 6 reactions and 14 genes.

reaction | equation | compartment | EC | gene rule | PMID
Retinol Dehydrogenase (All-Trans) | NAD+ + All-trans-Retinol ⇌ H+ + NADH + All-trans-Retinal | cytosol | 1.1.1.1, 1.1.1.105 | A1WQ_RS19540 or A1WQ_RS02205 or WP_001301151.1 or WP_000061766.1 or A1WQ_RS14655 or A1WQ_RS13315 or WP_001058802.1 or A1WQ_RS27265 or WP_000741518.1 or A1WQ_RS21665 | -
Retinal Dehydrogenase | H2O + NAD+ + All-trans-Retinal → 2 H+ + NADH + all-trans-retinoate | cytosol | 1.2.1.36 | A1WQ_RS13730 | -
Retinol Isomerase (11-Cis) | All-trans-Retinol ⇌ 11-cis-retinol | cytosol | 5.2.1.7 | WP_001216325.1 | -
Long-Chain-Alcohol O-Fatty-Acyltransferase | Palmitoyl-CoA (n-C16:0CoA) + 11-cis-retinol ⇌ 11-Cis-Retinyl-Palmitate + CoA | cytosol | 2.3.1.75, 2.3.1.76, 2.3.1.135 | A1WQ_RS09100 or WP_000086722.1 | -
Acyl-CoA:retinol O-acyltransferase | Acyl coenzyme A + All-trans-Retinol ⇌ Retinyl Ester + CoA + H+ | cytosol | - | WP_000086722.1 or A1WQ_RS09100 | -
retinal:NAD+ oxidoreductase | 9-cis-Retinal + H2O + NAD+ ⇌ 9-cis-retinoate + 2 H+ + NADH | cytosol | - | A1WQ_RS13730 | -

Genes: A1WQ_RS09100, WP_000086722.1, A1WQ_RS13730, A1WQ_RS19540, A1WQ_RS02205, WP_001301151.1, WP_000061766.1, A1WQ_RS14655, A1WQ_RS13315, WP_001058802.1, A1WQ_RS27265, WP_000741518.1, A1WQ_RS21665, WP_001216325.1